phaeogem Thalassiosira pseudonana: L-glutamate degradation V (via hydroxyglutarate)
Organism: Thalassiosira pseudonana
5 reactions and 20 genes.

1. glutamate dehydrogenase
   H2O + L-glutamate + NAD+ <-> 2-oxoglutarate + ammonium + NADH + H+  (cytosol)
   Genes: (THAPSDRAFT_268335) or (THAPSDRAFT_26192)

2. KETOGLUTREDUCT-RXN
   (R)-2-hydroxyglutarate + NAD+ <-> 2-oxoglutarate + NADH + H+  (cytosol)
   Genes: (THAPSDRAFT_3018) or (THAPSDRAFT_25130 and THAPSDRAFT_268970) or (THAPSDRAFT_2846) or (THAPSDRAFT_2846 and THAPSDRAFT_25130 and THAPSDRAFT_268970)

3. propionate coa-transferase
   acetate + butanoyl-CoA <-> butanoate + acetyl-CoA  (cytosol)
   Genes: THAPSDRAFT_174

4. 3-ketoacyl-coa thiolase
   2 acetyl-CoA <-> acetoacetyl-CoA + CoA  (cytosol)
   Genes: (THAPSDRAFT_34809) or (THAPSDRAFT_36742) or (THAPSDRAFT_28651) or (THAPSDRAFT_3627) or (THAPSDRAFT_26365)

5. (S)-3-Hydroxybutanoyl-CoA:NAD+ oxidoreductase
   (S)-3-hydroxybutanoyl-CoA + NAD+ <-> acetoacetyl-CoA + NADH + H+  (cytosol)
   Genes: (THAPSDRAFT_2669) or (THAPSDRAFT_268338) or (THAPSDRAFT_974) or (THAPSDRAFT_26365) or (THAPSDRAFT_3627) or (THAPSDRAFT_11182) or (THAPSDRAFT_32880) or (THAPSDRAFT_264862) or (THAPSDRAFT_264109) or (THAPS_263178)

Genes: THAPSDRAFT_34809, THAPSDRAFT_36742, THAPSDRAFT_28651, THAPSDRAFT_3627, THAPSDRAFT_26365, THAPSDRAFT_268335, THAPSDRAFT_26192, THAPSDRAFT_3018, THAPSDRAFT_25130, THAPSDRAFT_268970, THAPSDRAFT_2846, THAPSDRAFT_174, THAPSDRAFT_2669, THAPSDRAFT_268338, THAPSDRAFT_974, THAPSDRAFT_11182, THAPSDRAFT_32880, THAPSDRAFT_264862, THAPSDRAFT_264109, THAPS_263178